ethylene biosynthesis II (microbes) in an organism or community that the file does not name
Subsystem of MJR8396C (wtscott31/megasphaera-mjr8396c-gem), a genome-scale metabolic model of an organism or community that the file does not name. It holds 7 reactions and 2 genes.

reaction | equation | compartment | EC | gene rule | PMID
rxn00183_c0: L-Glutamate 5-semialdehyde:NAD+ oxidoreductase | H2O + NAD + L-Glutamate5-semialdehyde => 2 H+ + L-Glutamate + NADH | cytosol | 1.2.1.88 | KQ958206_1_13 or KQ958207_1_45 | -
rxn02374_c0: L-glutamate 5-semialdehyde dehydratase (spontaneous) | L-Glutamate5-semialdehyde => H2O + H+ + 1-Pyrroline-5-carboxylate | cytosol | - | - | -
rxn00503_c0: (S)-1-pyrroline-5-carboxylate:NAD+ oxidoreductase | 2 H2O + NAD + 1-Pyrroline-5-carboxylate => H+ + L-Glutamate + NADH | cytosol | 1.2.1.88 | KQ958206_1_13 or KQ958207_1_45 | -
rxn00504_c0: (S)-1-pyrroline-5-carboxylate:NADP+ oxidoreductase | 2 H2O + NADP + 1-Pyrroline-5-carboxylate => H+ + L-Glutamate + NADPH | cytosol | 1.2.1.88 | KQ958206_1_13 or KQ958207_1_45 | -
rxn03071_c0: L-1-Pyrroline-3-hydroxy-5-carboxylate:NAD+ oxidoreductase | 2 H2O + NAD + 3-Hydroxy-L-1-pyrroline-5-carboxylate <=> H+ + NADH + 4-Hydroxy-L-glutamate | cytosol | 1.2.1.88 | KQ958206_1_13 or KQ958207_1_45 | -
rxn03072_c0: L-1-Pyrroline-3-hydroxy-5-carboxylate:NADP+ oxidoreductase | 2 H2O + NADP + 3-Hydroxy-L-1-pyrroline-5-carboxylate <=> H+ + NADPH + 4-Hydroxy-L-glutamate | cytosol | 1.2.1.88 | KQ958206_1_13 or KQ958207_1_45 | -
rxn03424_c0: L-erythro-4-Hydroxyglutamate:NAD+ oxidoreductase | 2 H+ + NADH + 4-Hydroxy-L-glutamate <=> H2O + NAD + L-4-Hydroxyglutamatesemialdehyde | cytosol | 1.2.1.88 | KQ958206_1_13 or KQ958207_1_45 | -